glycine biosynthesis II in Fibrobacter sp. UBA1765
Subsystem of 1946528.0 (lanl/friendlyNets), a genome-scale metabolic model of Fibrobacter sp. UBA1765. It holds 3 reactions.
The model file names no subsystems; reactions are grouped by the subsystem or pathway that their identifiers have in BiGG, VMH, KEGG or MetaCyc, so a group may be only a fragment of its pathway.

reaction | equation | compartment | EC | gene rule | PMID
rxn25042_c0: RXN-8629 | DIHYDROLIPOYL-GCVH + NAD => PROTEIN-LIPOYLLYSINE + NADH + H+ | cytosol | 1.8.1.4 | - | -
rxn19764_c0: glycine:H-protein-lipoyllysine oxidoreductase (decarboxylating, acceptor-amino-methylating) | Glycine + H+ + PROTEIN-LIPOYLLYSINE => CO2 + AMINOMETHYLDIHYDROLIPOYL-GCVH | cytosol | 1.4.4.2 | - | -
rxn19766_c0: [protein]-8-S-aminomethyldihydrolipoyllysine:tetrahydrofolate aminomethyltransferase (ammonia-forming) | AMINOMETHYLDIHYDROLIPOYL-GCVH + Tetrahydrofolate => NH3 + 5-10-Methylenetetrahydrofolate + DIHYDROLIPOYL-GCVH | cytosol | 2.1.2.10 | - | -